One subsystem of Lactobacillus fermentum strain FTDC 8312 (Tjmoutinho/Lactobacillus), a genome-scale metabolic model of Limosilactobacillus fermentum: 3 reactions and 1 gene.
The model file names no subsystems; reactions are grouped by the subsystem or pathway that their identifiers have in BiGG, VMH, KEGG or MetaCyc, so a group may be only a fragment of its pathway.

1. GTP 7,8-8,9-dihydrolase, EC 3.5.4.16
   H2O + GTP => Formate + H+ + 7,8-Dihydroneopterin 3'-triphosphate  (cytosol)
   Genes: 1613_._133_._peg_._1665

2. 1,4-dihydroxy-2-naphthoate octaprenyltransferase, EC 2.5.1.74
   1-4-Dihydroxy-2-naphthoate + Farnesylfarnesylgeraniol => CO2 + PPi + 2-Demethylmenaquinol 8  (cytosol)

3. S-adenosylmethione:2-demthylmenaquinole methyltransferase (menaquinone 8), EC 2.1.1.163
   S-Adenosyl-L-methionine + 2-Demethylmenaquinol 8 => S-Adenosyl-homocysteine + H+ + Menaquinol 8  (cytosol)

Subsystem: superpathway of chorismate metabolism